One subsystem of Xanthomonas_campestris_pv._campestris_str._ATCC_33913_SEED_model (yw595/SEED), a genome-scale metabolic model of Xanthomonas campestris pv. campestris str. ATCC 33913: 3 reactions and 3 genes.
The model file names no subsystems; reactions are grouped by the subsystem or pathway that their identifiers have in BiGG, VMH, KEGG or MetaCyc, so a group may be only a fragment of its pathway.

1. UDP-N-acetylmuramate:L-alanine ligase (ADP-forming), EC 6.3.2.8
   ATP + L-Alanine + UDP-MurNAc -> ADP + Phosphate + H+ + UDP-N-acetylmuramoyl-L-alanine  (cytosol)
   Genes: peg.790

2. UDP-N-acetylmuramoyl-L-alanine:D-glutamate ligase(ADP-forming), EC 6.3.2.9
   ATP + D-Glutamate + UDP-N-acetylmuramoyl-L-alanine -> ADP + Phosphate + H+ + UDP-N-acetylmuramoyl-L-alanyl-D-glutamate  (cytosol)
   Genes: peg.2923

3. L-Glutamate racemase, EC 5.1.1.3
   L-Glutamate <-> D-Glutamate  (cytosol)
   Genes: AUTOCOMPLETION

Genes: peg.790, peg.2923, AUTOCOMPLETION

Subsystem: D-Glutamine and D-glutamate metabolism